SRR9220408.asm1 (Gibbons-Lab/2021_microbiome_course_data): Alternate Carbon Metabolism
Organism: an organism or community that the file does not name
109 reactions and 81 genes.
The model file names no subsystems; reactions are grouped by the subsystem or pathway that their identifiers have in BiGG, VMH, KEGG or MetaCyc, so a group may be only a fragment of its pathway.

1. S-Propane-1,2-diol facilitated transport (12PPDt)
   (S)-Propane-1,2-diol [extracellular space] <-> (S)-Propane-1,2-diol [cytosol]
   Genes: k141_26_8
   MetaNetX MNXR94684

2. Lacaldehyde reductase (S-propane-1,2-diol forming) (LCARS), EC 1.1.1.77
   H+ + L-Lactaldehyde + Nicotinamide adenine dinucleotide - reduced <-> (S)-Propane-1,2-diol + Nicotinamide adenine dinucleotide  (cytosol)
   Genes: k141_50_15 or k141_52_131 or k141_66_33 or k141_69_2
   Rhea 15933, 15934; KEGG R02258; MetaNetX MNXR95714

3. 1,3-propanediol dehydrogenase (13PPDH2)
   3-Hydroxypropanal + H+ + Nicotinamide adenine dinucleotide phosphate - reduced <-> 1,3-Propanediol + Nicotinamide adenine dinucleotide phosphate  (cytosol)
   Genes: k141_50_15

4. 2-dehydro-3-deoxy-D-arabinonate Aldolase (2DDARAA)
   2-dehydro-3-deoxy-D-arabinonate <-> Glycolaldehyde + Pyruvate  (cytosol)
   Genes: k141_56_22

5. 2-dehydro-D-gluconate reductase (NADH) (2DGLCNRx)
   2-Dehydro-D-gluconate + H+ + Nicotinamide adenine dinucleotide - reduced -> D-Gluconate + Nicotinamide adenine dinucleotide  (cytosol)
   Genes: k141_23_94
   Rhea 27910, 27911; MetaNetX MNXR94783

6. 5-keto-D-gluconate 5-reductase (5DKGR)
   D-Gluconate + Nicotinamide adenine dinucleotide <-> 5-Dehydro-D-gluconate + H+ + Nicotinamide adenine dinucleotide - reduced  (cytosol)
   Genes: k141_8_12

7. 5-dehydro-D-gluconate reductase (5DGLCNR), EC 1.1.1.69
   5-Dehydro-D-gluconate + H+ + Nicotinamide adenine dinucleotide phosphate - reduced -> D-Gluconate + Nicotinamide adenine dinucleotide phosphate  (cytosol)
   Genes: k141_8_12
   Rhea 23936, 23937; KEGG R01740; MetaNetX MNXR95065

8. Gluconokinase (GNK), EC 2.7.1.12
   ATP + D-Gluconate -> 6-Phospho-D-gluconate + ADP + H+  (cytosol)
   Genes: k141_26_151 or k141_68_29
   Rhea 19433, 19434; KEGG R01737; MetaNetX MNXR100390

9. Phosphogluconate phosphatase (GNP)
   6-Phospho-D-gluconate + H2O -> D-Gluconate + Phosphate  (cytosol)
   Genes: k141_39_28

10. L-idonate 5-dehydrogenase (IDOND), EC 1.1.1.264, 1.1.1.366
   5-Dehydro-D-gluconate + H+ + Nicotinamide adenine dinucleotide - reduced <-> L-Idonate + Nicotinamide adenine dinucleotide  (cytosol)
   Rhea 21172, 21173; KEGG R05683; MetaNetX MNXR100801

11. 2-dehydro-D-gluconate reductase (NADPH) (2DGLCNRy), EC 1.1.1.215
   2-Dehydro-D-gluconate + H+ + Nicotinamide adenine dinucleotide phosphate - reduced -> D-Gluconate + Nicotinamide adenine dinucleotide phosphate  (cytosol)
   Genes: k141_23_94
   Rhea 16653, 16654; KEGG R01739; MetaNetX MNXR94784

12. N-Acetylneuraminate lyase (ACNML), EC 4.1.3.3
   N-Acetylneuraminate -> N-Acetyl-D-mannosamine + Pyruvate  (cytosol)
   Genes: k141_56_22
   Rhea 23296, 23297; KEGG R01811; MetaNetX MNXR95296

13. N-acetyl-D-mannosamine kinase (AMANK), EC 2.7.1.60
   N-Acetyl-D-mannosamine + ATP -> N-Acetyl-D-mannosamine 6-phosphate + ADP + H+  (cytosol)
   Genes: k141_61_38 or k141_61_8
   Rhea 25253, 25254; KEGG R02705; MetaNetX MNXR95805

14. N-acetylmannosamine 6-phosphate epimerase (AMANAPEr), EC 5.1.3.9
   N-Acetyl-D-mannosamine 6-phosphate <-> N-Acetyl-D-glucosamine 6-phosphate  (cytosol)
   Rhea 25257, 25258; KEGG R02087; MetaNetX MNXR95804

15. N-acetylglucosamine-6-phosphate deacetylase (AGDC), EC 3.5.1.25
   N-Acetyl-D-glucosamine 6-phosphate + H2O -> Acetate + D-Glucosamine 6-phosphate  (cytosol)
   Genes: k141_1_42 or k141_62_26
   Rhea 22936, 22937; KEGG R02059; MetaNetX MNXR95528

16. Glucosamine-6-phosphate deaminase (G6PDA), EC 3.5.99.6
   D-Glucosamine 6-phosphate + H2O -> D-Fructose 6-phosphate + Ammonium  (cytosol)
   Genes: k141_1_43
   KEGG R00765; MetaNetX MNXR99905

17. D-fructose 6-phosphate phosphatase (F6PP)
   D-Fructose 6-phosphate + H2O -> D-Fructose + Phosphate  (cytosol)
   Genes: k141_66_117
   MetaNetX MNXR99077

18. Hexokinase (D-fructose:ATP) (HEX7), EC 2.7.1.1, 2.7.1.4
   ATP + D-Fructose -> ADP + D-Fructose 6-phosphate + H+  (cytosol)
   Genes: k141_1_45 or k141_1_47 or k141_50_12 or k141_53_29 or k141_61_10
   KEGG R00867; MetaNetX MNXR100614

19. Mannose-6-phosphate isomerase (MAN6PI), EC 5.3.1.8
   D-Mannose 6-phosphate <-> D-Fructose 6-phosphate  (cytosol)
   Genes: k141_21_23 or k141_64_15
   KEGG R01819; MetaNetX MNXR101382

20. Sorbitol-6-phosphate dehydrogenase (SBTPD), EC 1.1.1.140
   Nicotinamide adenine dinucleotide + D-Sorbitol 6-phosphate <-> D-Fructose 6-phosphate + H+ + Nicotinamide adenine dinucleotide - reduced  (cytosol)
   Rhea 19837, 19838; KEGG R05607; MetaNetX MNXR104285

21. Xylose isomerase (XYLI2), EC 5.3.1.5
   D-Glucose <-> D-Fructose  (cytosol)
   Genes: k141_61_23
   Rhea 28546, 28547; KEGG R00307; MetaNetX MNXR105254

22. Adenosine hydrolase (ADNUC), EC 3.2.2.1, 3.2.2.7, 3.2.2.8
   Adenosine + H2O -> Adenine + D-Ribose  (cytosol)
   Genes: k141_26_116 or k141_50_13
   Rhea 18669, 18670; KEGG R01245; MetaNetX MNXR95459

23. Ribokinase (RBK), EC 2.7.1.15
   ATP + D-Ribose -> ADP + H+ + Alpha-D-Ribose 5-phosphate  (cytosol)
   Genes: k141_50_16 or k141_50_6 or k141_53_29
   MetaNetX MNXR103431

24. Phosphopentomutase (PPM), EC 5.4.2.2, 5.4.2.7
   Alpha-D-Ribose 1-phosphate <-> Alpha-D-Ribose 5-phosphate  (cytosol)
   Genes: k141_52_88 or k141_56_16
   MetaNetX MNXR103115

25. Ribose 5-phosphate phosphatase (R5PP)
   H2O + Alpha-D-Ribose 5-phosphate -> Phosphate + D-Ribose  (cytosol)
   Genes: k141_66_117
   MetaNetX MNXR103410

26. Alcohol dehydrogenase (methanol) (ALCD1), EC 1.1.1.244
   Methanol + Nicotinamide adenine dinucleotide <-> Formaldehyde + H+ + Nicotinamide adenine dinucleotide - reduced  (cytosol)
   Genes: k141_52_131 or k141_69_2
   Rhea 19401, 19402; KEGG R00605; MetaNetX MNXR95708

27. Alcohol dehydrogenase (butanol) (ALCD4), EC 1.1.1.-
   Butanol + Nicotinamide adenine dinucleotide <-> Butanal + H+ + Nicotinamide adenine dinucleotide - reduced  (cytosol)
   Genes: k141_52_131 or k141_52_37
   Rhea 33199, 33200; KEGG R03544; MetaNetX MNXR95728

28. Aldehyde dehydrogenase (butanal, NAD) (ALDD4)
   Butanal + H2O + Nicotinamide adenine dinucleotide -> Butyrate (n-C4:0) + 2 H+ + Nicotinamide adenine dinucleotide - reduced  (cytosol)
   Genes: k141_66_33
   MetaNetX MNXR95755

29. Aldehyde dehydrogenase (phenylacetaldehyde, NAD) (ALDD19xr), EC 1.2.1.39, 1.2.1.5
   H2O + Nicotinamide adenine dinucleotide + Phenylacetaldehyde <-> 2 H+ + Nicotinamide adenine dinucleotide - reduced + Phenylacetic acid  (cytosol)
   Genes: k141_66_33
   Rhea 21392, 21393; KEGG R02536; MetaNetX MNXR95743

30. Aldehyde dehydrogenase (propanal, NADP) (ALDD3y)
   H2O + Nicotinamide adenine dinucleotide phosphate + Propanal -> 2 H+ + Nicotinamide adenine dinucleotide phosphate - reduced + Propionate (n-C3:0)  (cytosol)
   Genes: k141_50_15
   MetaNetX MNXR95754

31. Propionate kinase (PPAKr), EC 2.7.2.15
   ADP + Propanoyl phosphate <-> ATP + Propionate (n-C3:0)  (cytosol)
   Genes: k141_24_25
   MetaNetX MNXR95897

32. L-arabinose isomerase (ARAI), EC 5.3.1.4, 5.3.1.5
   L-Arabinose <-> L-Ribulose  (cytosol)
   Genes: k141_26_153
   MetaNetX MNXR95922

33. L-ribulokinase (L-ribulose) (RBK_L1), EC 2.7.1.16
   ATP + L-Ribulose -> ADP + H+ + L-Ribulose 5-phosphate  (cytosol)
   Genes: k141_1_103 or k141_26_151
   Rhea 22072, 22073; KEGG R02439; MetaNetX MNXR103433

34. L-ribulose-phosphate 4-epimerase (RBP4E), EC 5.1.3.4
   L-Ribulose 5-phosphate <-> D-Xylulose 5-phosphate  (cytosol)
   Genes: k141_26_152 or k141_37_8
   Rhea 22368, 22369; KEGG R05850; MetaNetX MNXR103434

35. L-ascorbate 6-phosphate lactonase (ASCBPL), EC 3.1.1.-
   L-ascorbate-6-phosphate + H2O -> 3-keto-L-gulonate-6-phosphate + H+  (cytosol)
   Rhea 28803, 28804; KEGG R07677; MetaNetX MNXR138067

36. 3-keto-L-gulonate 6-phosphate decarboxylase (KG6PDC), EC 4.1.1.85
   3-keto-L-gulonate-6-phosphate + H+ -> CO2 + L-Xylulose 5-phosphate  (cytosol)
   Rhea 14353, 14354; KEGG R07125; MetaNetX MNXR100935

37. L-xylulose 5-phosphate 3-epimerase (X5PL3E), EC 5.-.-.-, 5.1.3.22
   L-Xylulose 5-phosphate -> L-Ribulose 5-phosphate  (cytosol)
   Rhea 18497, 18498; KEGG R03244; MetaNetX MNXR105224

38. 6-phospho-beta-glucosidase (BGLA1)
   6-Phospho-beta-D-glucosyl-(1,4)-D-glucose + H2O -> D-Glucose 6-phosphate + D-Glucose  (cytosol)
   MetaNetX MNXR96242

39. Phosphoglucomutase (PGMT), EC 5.4.2.2, 5.4.2.5, 5.4.2.8
   D-Glucose 1-phosphate <-> D-Glucose 6-phosphate  (cytosol)
   Genes: k141_52_88 or k141_56_16
   KEGG R08639; MetaNetX MNXR102548

40. 3,5-cyclic-nucleotide phosphodiesterase (CDGUNPD)
   Cyclic diguanosine monophosphate + H2O -> 5-Phosphoguanylyl(3->5)guanosine + H+  (cytosol)
   Genes: k141_23_129
   MetaNetX MNXR96524

41. Cytidine hydrolase (CYTDH), EC 3.2.2.3, 3.2.2.8
   Cytidine + H2O -> Cytosine + D-Ribose  (cytosol)
   Genes: k141_50_13
   Rhea 27958, 27959; KEGG R02137; MetaNetX MNXR97040

42. Diacetylchitobiose-6-phosphate hydrolase (DC6PH)
   Diacetylchitobiose-6-phosphate + H2O -> N-Acetyl-D-glucosamine 6-phosphate + N-Acetyl-D-glucosamine  (cytosol)
   MetaNetX MNXR96671

43. 2,5-diketo-D-gluconate reductase (DKGLCNR1)
   2,5-diketo-D-gluconate + H+ + Nicotinamide adenine dinucleotide phosphate - reduced -> 2-Dehydro-L-gulonate + Nicotinamide adenine dinucleotide phosphate  (cytosol)
   Genes: k141_1_104 or k141_26_170 or k141_61_18
   MetaNetX MNXR97489

44. 2-dehydro-L-gulonate reductase (NADH) (2DGULRx)
   2-Dehydro-L-gulonate + H+ + Nicotinamide adenine dinucleotide - reduced -> L-Idonate + Nicotinamide adenine dinucleotide  (cytosol)
   Genes: k141_23_94
   MetaNetX MNXR94787

45. 2-dehydro-L-gulonate reductase (NADPH) (2DGULRy)
   2-Dehydro-L-gulonate + H+ + Nicotinamide adenine dinucleotide phosphate - reduced -> L-Idonate + Nicotinamide adenine dinucleotide phosphate  (cytosol)
   Genes: k141_23_94
   MetaNetX MNXR94788

46. 2,5-diketo-D-gluconate reductase (NADH) (DKGLCNR2x)
   2,5-diketo-D-gluconate + H+ + Nicotinamide adenine dinucleotide - reduced -> 5-Dehydro-D-gluconate + Nicotinamide adenine dinucleotide  (cytosol)
   Genes: k141_23_94
   Rhea 30103, 30104; MetaNetX MNXR97490

47. 2,5-diketo-D-gluconate reductase (NADPH) (DKGLCNR2y), EC 1.1.1.215
   2,5-diketo-D-gluconate + H+ + Nicotinamide adenine dinucleotide phosphate - reduced -> 5-Dehydro-D-gluconate + Nicotinamide adenine dinucleotide phosphate  (cytosol)
   Genes: k141_23_94
   Rhea 27634, 27635; KEGG R08879; MetaNetX MNXR97491

48. Deoxyribokinase (DRBK), EC 2.7.1.15
   ATP + Deoxyribose -> 2-Deoxy-D-ribose 5-phosphate + ADP + H+  (cytosol)
   Genes: k141_50_16 or k141_50_6 or k141_53_29
   KEGG R02750; MetaNetX MNXR97781

49. Deoxyribose-phosphate aldolase (DRPA), EC 4.1.2.4
   2-Deoxy-D-ribose 5-phosphate -> Acetaldehyde + Glyceraldehyde 3-phosphate  (cytosol)
   Rhea 12821, 12822; KEGG R01066; MetaNetX MNXR97787

50. Aldehyde dehydrogenase (acetaldehyde, NAD) (ALDD2x), EC 1.2.1.3, 1.2.1.5
   Acetaldehyde + H2O + Nicotinamide adenine dinucleotide -> Acetate + 2 H+ + Nicotinamide adenine dinucleotide - reduced  (cytosol)
   Genes: k141_66_33
   Rhea 25294, 25295; KEGG R00710; MetaNetX MNXR95749

51. Aldehyde dehydrogenase (acetaldehyde, NADP) (ALDD2y), EC 1.2.1.-, 1.2.1.4, 1.2.1.5
   Acetaldehyde + H2O + Nicotinamide adenine dinucleotide phosphate -> Acetate + 2 H+ + Nicotinamide adenine dinucleotide phosphate - reduced  (cytosol)
   Genes: k141_50_15 or k141_66_33
   Rhea 25298, 25299; KEGG R00711; MetaNetX MNXR95750

52. Glyceraldehyde-3-phosphate phosphatase (GAPP)
   Glyceraldehyde 3-phosphate + H2O -> D-Glyceraldehyde + Phosphate  (cytosol)
   Genes: k141_66_117

53. Alcohol dehydrogenase (glycerol) (ALCD19), EC 1.1.1.21, 1.1.1.72
   D-Glyceraldehyde + H+ + Nicotinamide adenine dinucleotide - reduced <-> Glycerol + Nicotinamide adenine dinucleotide  (cytosol)
   Genes: k141_50_15 or k141_52_131 or k141_52_37 or k141_66_69 or k141_69_2
   Rhea 30027, 30028; KEGG R01036; MetaNetX MNXR95709

54. Glycerol dehydrogenase (GLYCDx), EC 1.1.1.6
   Glycerol + Nicotinamide adenine dinucleotide -> Dihydroxyacetone + H+ + Nicotinamide adenine dinucleotide - reduced  (cytosol)
   Genes: k141_50_15
   Rhea 13769, 13770; KEGG R01034; MetaNetX MNXR100326

55. Dihydroxyacetone phosphotransferase (DHAPT), EC 2.7.1.121
   Dihydroxyacetone + Phosphoenolpyruvate -> Dihydroxyacetone phosphate + Pyruvate  (cytosol)
   Genes: k141_26_7 or (k141_26_6 and k141_26_7)
   Rhea 18381, 18382; KEGG R01012; MetaNetX MNXR97364

56. Alkaline phosphatase (ALKP), EC 3.1.3.1, 3.1.3.2
   Dihydroxyacetone phosphate + H2O -> Dihydroxyacetone + Phosphate  (cytosol)
   Genes: k141_23_154
   Rhea 51728, 51729; KEGG R01010; MetaNetX MNXR95764

57. L-fuculose 1-phosphate aldolase (FCLPA), EC 4.1.2.17
   L-Fuculose 1-phosphate <-> Dihydroxyacetone phosphate + L-Lactaldehyde  (cytosol)
   Genes: k141_26_152
   Rhea 12933, 12934; KEGG R02262; MetaNetX MNXR99470

58. Glycerol-3-phosphate dehydrogenase (NADP) (G3PD2), EC 1.1.1.94
   Glycerol 3-phosphate + Nicotinamide adenine dinucleotide phosphate <-> Dihydroxyacetone phosphate + H+ + Nicotinamide adenine dinucleotide phosphate - reduced  (cytosol)
   Genes: k141_26_79
   Rhea 11096, 11097; KEGG R00844; MetaNetX MNXR99877

59. Lactaldehyde dehydrogenase (LCADi), EC 1.2.1.22
   H2O + L-Lactaldehyde + Nicotinamide adenine dinucleotide -> 2 H+ + L-Lactate + Nicotinamide adenine dinucleotide - reduced  (cytosol)
   Genes: k141_66_33
   Rhea 14277, 14278; KEGG R01446; MetaNetX MNXR101018

60. Lacaldehyde reductase (S-propane-1,2-diol forming) (LCARSyi)
   H+ + L-Lactaldehyde + Nicotinamide adenine dinucleotide phosphate - reduced -> (S)-Propane-1,2-diol + Nicotinamide adenine dinucleotide phosphate  (cytosol)
   Genes: k141_69_2

61. Glycerol kinase (GLYK), EC 2.7.1.30
   ATP + Glycerol -> ADP + Glycerol 3-phosphate + H+  (cytosol)
   Genes: k141_1_103
   Rhea 21644, 21645; KEGG R00847; MetaNetX MNXR100348

62. D-fructose 1-phosphate phosphatase (F1PP)
   D-Fructose 1-phosphate + H2O -> D-Fructose + Phosphate  (cytosol)
   Genes: k141_66_117

63. Beta-fructofuranosidase (FFSD), EC 3.2.1.26
   H2O + Sucrose 6-phosphate -> D-Fructose + D-Glucose 6-phosphate  (cytosol)
   Genes: k141_23_25
   KEGG R03921; MetaNetX MNXR99590

64. A-galactosidase (melibiose) (GALS3), EC 3.2.1.22
   H2O + Melibiose -> D-Galactose + D-Glucose  (cytosol)
   Genes: k141_20_7 or k141_23_73
   MetaNetX MNXR138470

65. Galactokinase (GALKr), EC 2.7.1.6
   ATP + D-Galactose <-> ADP + Alpha-D-Galactose 1-phosphate + H+  (cytosol)
   Genes: k141_56_42
   Rhea 13553, 13554; KEGG R01092; MetaNetX MNXR99985

66. UDPglucose--hexose-1-phosphate uridylyltransferase (UGLT), EC 2.7.7.12
   Alpha-D-Galactose 1-phosphate + UDPglucose <-> D-Glucose 1-phosphate + UDPgalactose  (cytosol)
   Genes: k141_56_43
   Rhea 13989, 13990; KEGG R00955; MetaNetX MNXR143436

67. Maltodextrin phosphorylase (maltopentaose) (MLTP1), EC 2.4.1.1
   Maltopentaose + Phosphate <-> D-Glucose 1-phosphate + Maltotetraose  (cytosol)
   Genes: k141_10_2
   Rhea 29647, 29648; MetaNetX MNXR101632

68. Maltodextrin phosphorylase (maltohexaose) (MLTP2), EC 2.4.1.1
   Maltohexaose + Phosphate <-> D-Glucose 1-phosphate + Maltopentaose  (cytosol)
   Genes: k141_10_2
   Rhea 29683, 29684; MetaNetX MNXR101633

69. Maltodextrin phosphorylase (maltoheptaose) (MLTP3), EC 2.4.1.1
   Maltoheptaose + Phosphate <-> D-Glucose 1-phosphate + Maltohexaose  (cytosol)
   Genes: k141_10_2
   MetaNetX MNXR101634

70. Amylomaltase (maltohexaose) (AMALT4), EC 2.4.1.25
   Maltose + Maltohexaose -> D-Glucose + Maltoheptaose  (cytosol)
   Genes: k141_39_13 or k141_52_32
   MetaNetX MNXR95803

71. Maltodextrin glucosidase (maltoheptaose) (MLTG5), EC 3.2.1.20
   H2O + Maltoheptaose -> D-Glucose + Maltohexaose  (cytosol)
   Genes: k141_20_21 or k141_23_73 or k141_44_60
   MetaNetX MNXR101623

72. Maltodextrin glucosidase (maltohexaose) (MLTG4), EC 3.2.1.20
   H2O + Maltohexaose -> D-Glucose + Maltopentaose  (cytosol)
   Genes: k141_20_21 or k141_23_73 or k141_44_60
   MetaNetX MNXR101622

73. Amylomaltase (maltopentaose) (AMALT3), EC 2.4.1.25
   Maltose + Maltopentaose -> D-Glucose + Maltohexaose  (cytosol)
   Genes: k141_39_13 or k141_52_32
   MetaNetX MNXR95802

74. Maltodextrin glucosidase (maltopentaose) (MLTG3), EC 3.2.1.20, 3.2.1.74
   H2O + Maltopentaose -> D-Glucose + Maltotetraose  (cytosol)
   Genes: k141_20_21 or k141_23_73 or k141_44_60
   MetaNetX MNXR101621

75. Amylomaltase (maltotetraose) (AMALT2), EC 2.4.1.25
   Maltose + Maltotetraose -> D-Glucose + Maltopentaose  (cytosol)
   Genes: k141_39_13 or k141_52_32
   MetaNetX MNXR95801

76. Maltodextrin glucosidase (maltotetraose) (MLTG2)
   H2O + Maltotetraose -> D-Glucose + Maltotriose  (cytosol)
   Genes: k141_20_21 or k141_23_73 or k141_44_60
   MetaNetX MNXR101620

77. Amylomaltase (maltotriose) (AMALT1), EC 2.4.1.25
   Maltose + Maltotriose -> D-Glucose + Maltotetraose  (cytosol)
   Genes: k141_39_13 or k141_52_32
   MetaNetX MNXR95800

78. Maltodextrin glucosidase (maltotriose) (MLTG1), EC 3.2.1.20
   H2O + Maltotriose -> D-Glucose + Maltose  (cytosol)
   Genes: k141_20_21 or k141_23_73 or k141_44_60
   MetaNetX MNXR101619

79. Maltose trehalose isomerase (MTI), EC 5.4.99.16
   Trehalose <-> Maltose  (cytosol)
   Genes: k141_20_19 or k141_20_21 or k141_39_11
   Rhea 15145, 15146; KEGG R01557, R06218; MetaNetX MNXR101757

80. UDPglucose 4-epimerase (UDPG4E), EC 5.1.3.2
   UDPglucose <-> UDPgalactose  (cytosol)
   Genes: k141_26_189 or k141_52_101 or k141_52_128 or k141_56_69
   Rhea 22168, 22169; KEGG R00291; MetaNetX MNXR143428

81. Galactitol-1-phosphate dehydrogenase (GLTPD), EC 1.1.1.251
   Galactitol 1-phosphate + Nicotinamide adenine dinucleotide <-> H+ + Nicotinamide adenine dinucleotide - reduced + D-Tagatose 6-phosphate  (cytosol)
   Genes: k141_66_69
   KEGG R05571; MetaNetX MNXR100275

82. 3-hydroxyadipyl-CoA dehydrogenase (NAD+) (HADPCOADH3), EC 1.1.1.157, 1.1.1.35
   (3S)-3-Hydroxyadipyl-CoA + Nicotinamide adenine dinucleotide <-> H+ + Nicotinamide adenine dinucleotide - reduced + 3-Oxoadipyl-CoA  (cytosol)
   Genes: k141_23_72
   Rhea 34851, 34852; KEGG R06941; MetaNetX MNXR100555

83. Hydroxypyruvate reductase (NADH) (HPYRRx), EC 1.1.1.26, 1.1.1.29, 1.1.1.81
   H+ + Hydroxypyruvate + Nicotinamide adenine dinucleotide - reduced -> (R)-Glycerate + Nicotinamide adenine dinucleotide  (cytosol)
   Genes: k141_1_83 or k141_1_88 or k141_23_94 or k141_52_29
   Rhea 17905, 17906; KEGG R01388; MetaNetX MNXR100325

84. Hydroxypyruvate reductase (NADPH) (HPYRRy), EC 1.1.1.79, 1.1.1.81
   H+ + Hydroxypyruvate + Nicotinamide adenine dinucleotide phosphate - reduced -> (R)-Glycerate + Nicotinamide adenine dinucleotide phosphate  (cytosol)
   Genes: k141_1_83 or k141_23_94
   Rhea 18657, 18658; KEGG R01392; MetaNetX MNXR100336

85. Myo-Inositol:oxygen oxidoreductase (INOSTO), EC 1.13.99.1
   Myo-Inositol + O2 <-> D-Glucuronate + H2O + H+  (cytosol)
   Rhea 23696, 23697; KEGG R01184; MetaNetX MNXR100839

86. B-galactosidase (LACZ), EC 3.2.1.108, 3.2.1.23
   H2O + Lactose -> D-Galactose + D-Glucose  (cytosol)
   Genes: k141_14_5 or k141_24_20 or k141_65_13
   Rhea 10076, 10077; KEGG R01100, R06114; MetaNetX MNXR101000

87. B-galactosidase (LACZpp), EC 3.2.1.108, 3.2.1.23
   H2O + Lactose -> D-Galactose + D-Glucose  (periplasm)
   Genes: k141_14_5
   Rhea 10076, 10077; KEGG R01100, R06114; MetaNetX MNXR101000

88. Malate decarboxylating oxidoreductase (decarboxylating) (MALDDH), EC 1.1.1.83
   D-Malate + Nicotinamide adenine dinucleotide -> CO2 + Nicotinamide adenine dinucleotide - reduced + Pyruvate  (cytosol)
   Genes: k141_56_50
   Rhea 18365, 18366; KEGG R00215; MetaNetX MNXR101339

89. 3-Methylbutanoyl-CoA:(acceptor) 2,3-oxidoreductase (MBCOAi), EC 1.3.8.4, 1.3.8.7, 1.3.99.10
   Flavin adenine dinucleotide oxidized + Isovaleryl-CoA <-> 3-Methylbut-2-enoyl-CoA + Flavin adenine dinucleotide reduced  (cytosol)
   Rhea 12276, 12277; KEGG R04095; MetaNetX MNXR95318

90. 2-methylcitrate dehydratase (MCITD), EC 4.2.1.79
   2-Methylcitrate -> Cis-2-Methylaconitate + H2O  (cytosol)
   Rhea 17725, 17726; KEGG R04424; MetaNetX MNXR101413

91. 2-methylisocitrate dehydratase (MICITDr), EC 4.2.1.99
   Cis-2-Methylaconitate + H2O <-> Methylisocitrate  (cytosol)
   Genes: k141_9_10
   Rhea 17941, 17942; KEGG R04425; MetaNetX MNXR101580

92. Methylmalonyl-CoA decarboxylase (MMCD), EC 4.1.1.41, 4.1.1.9
   H+ + (S)-Methylmalonyl-CoA -> CO2 + Propanoyl-CoA  (cytosol)
   Genes: k141_12_12
   Rhea 21396, 21397; KEGG R00923; MetaNetX MNXR101656

93. Phosphate acetyltransferase (PTA2), EC 2.3.1.222, 2.3.1.8
   Phosphate + Propanoyl-CoA -> Coenzyme A + Propanoyl phosphate  (cytosol)
   Genes: k141_24_26
   Rhea 28046, 28047; KEGG R00921; MetaNetX MNXR102416

94. 2-Oxobutanoate formate lyase (OBTFL), EC 2.3.1.54
   2-Oxobutanoate + Coenzyme A -> Formate + Propanoyl-CoA  (cytosol)
   Genes: k141_44_14 or (k141_44_14 and k141_44_15)
   Rhea 28054, 28055; KEGG R06987; MetaNetX MNXR102135

95. Phosphoglycolate phosphatase (PGLYCP), EC 3.1.3.18
   2-Phosphoglycolate + H2O -> Glycolate + Phosphate  (cytosol)
   Genes: k141_39_28 or k141_50_14
   Rhea 14369, 14370; KEGG R01334; MetaNetX MNXR102543

96. Phosphomannomutase (PMANM), EC 5.4.2.8
   D-Mannose 1-phosphate <-> D-Mannose 6-phosphate  (cytosol)
   Genes: k141_44_105 or k141_52_88 or k141_56_16
   Rhea 11140, 11141; KEGG R01818; MetaNetX MNXR101729

97. Mannose 6-phosphate phosphatase (MN6PP)
   H2O + D-Mannose 6-phosphate -> D-Mannose + Phosphate  (cytosol)
   Genes: k141_66_117
   Rhea 28554, 28555; MetaNetX MNXR101671

98. Hexokinase (D-mannose:ATP) (HEX4), EC 2.7.1.1, 2.7.1.7
   ATP + D-Mannose -> ADP + H+ + D-Mannose 6-phosphate  (cytosol)
   Genes: k141_1_45 or k141_61_8
   Rhea 11028, 11029; KEGG R01326; MetaNetX MNXR95795

99. Propane-1,2-diol:NADP+ 1-oxidoreductase (PPDOy), EC 1.1.1
   H+ + D-Lactaldehyde + Nicotinamide adenine dinucleotide phosphate - reduced -> (R)-Propane-1,2-diol + Nicotinamide adenine dinucleotide phosphate  (cytosol)
   Genes: k141_1_104 or k141_69_2
   MetaNetX MNXR103108

100. Ribulose-5-Phosphate Phosphatase (RU5PP)
   H2O + D-Ribulose 5-phosphate -> Phosphate + D-Ribulose  (cytosol)
   Genes: k141_66_117

101. Sucrose hydrolyzing enzyme (SUCR), EC 2.4.1.10, 2.4.1.4, 2.4.1.9, 3.2.1.10, 3.2.1.20, 3.2.1.26, 3.2.1.48
   H2O + Sucrose -> D-Fructose + D-Glucose  (cytosol)
   Genes: k141_20_21 or k141_23_25 or k141_62_27
   KEGG R00801, R06087; MetaNetX MNXR104638

102. Trehalose-6-phosphate hydrolase (TRE6PH), EC 3.2.1.122, 3.2.1.93
   H2O + Alpha,alpha'-Trehalose 6-phosphate -> D-Glucose 6-phosphate + D-Glucose  (cytosol)
   Genes: k141_20_21 or k141_62_27
   Rhea 23008, 23009; KEGG R00837, R06113; MetaNetX MNXR104925

103. Uridine hydrolase (URIH), EC 3.2.2.3
   H2O + Uridine -> D-Ribose + Uracil  (cytosol)
   Genes: k141_50_13
   Rhea 15577, 15578; KEGG R01080; MetaNetX MNXR105161

104. Xylose isomerase (XYLI1), EC 5.3.1.5
   D-Xylose <-> D-Xylulose  (cytosol)
   Genes: k141_61_23
   Rhea 22816, 22817; KEGG R01432; MetaNetX MNXR105253

105. Xylulokinase (XYLK), EC 2.7.1.17
   ATP + D-Xylulose -> ADP + H+ + D-Xylulose 5-phosphate  (cytosol)
   Genes: k141_1_103 or k141_26_151 or k141_61_37
   Rhea 10964, 10965; KEGG R01639; MetaNetX MNXR105255

106. Gamma-glutamyl-gamma aminobutyric acid dehydrogenase (GGGABADr), EC 1.2.1.-
   Gamma-glutamyl-gamma-butyraldehyde + H2O + Nicotinamide adenine dinucleotide phosphate <-> Gamma-glutamyl-gamma aminobutyric acid + 2 H+ + Nicotinamide adenine dinucleotide phosphate - reduced  (cytosol)
   Rhea 28410, 28411; KEGG R07418; MetaNetX MNXR100113

107. Gamma-glutamyl-gamma-aminobutyric acid hydrolase (GGGABAH), EC 3.5.1.94
   Gamma-glutamyl-gamma aminobutyric acid + H2O -> 4-Aminobutanoate + L-Glutamate  (cytosol)
   Genes: k141_26_154
   Rhea 19737, 19738; KEGG R07419; MetaNetX MNXR100114

108. Gamma glutamyl putrescine synthase (GGPTRCS), EC 6.3.1.11
   ATP + L-Glutamate + Putrescine -> ADP + Gamma-glutamyl-putrescine + H+ + Phosphate  (cytosol)
   Genes: k141_1_94
   MetaNetX MNXR100132

109. Gamma glutamyl putrescine oxidase (GGPTRCO)
   Gamma-glutamyl-putrescine + H2O + O2 -> Gamma-glutamyl-gamma-butyraldehyde + Hydrogen peroxide + Ammonium  (cytosol)
   MetaNetX MNXR100131